Cornified envelope formation - Bifidobacterium animalis RH
KEGG pathway banm04382
Organism: Bifidobacterium animalis RH (Prokaryotes > Bacteria > Actinomycetota > Bifidobacterium)
The steps and any description are KEGG's general ones. This genome's genes are matched to them by orthology.
Class: Organismal Systems > Development and regeneration

[Genes]
* EN10_00265: glycoside hydrolase [K01201; EC 3.2.1.45]
* EN10_07175: glucan endo-1,6-beta-glucosidase [K01201; EC 3.2.1.45]
* EN10_01705: aminopeptidase C [K01372; EC 3.4.22.40]
* EN10_02240: aminopeptidase C [K01372; EC 3.4.22.40]
